Valine, leucine, and isoleucine metabolism in Lactobacillus mucosae LM1
Subsystem of AGORA 1.03 Lactobacillus mucosae LM1, a genome-scale metabolic model of Lactobacillus mucosae LM1. It holds 7 reactions and 3 genes.

- H+ + pyruvate + Thiamine diphosphate → CO2 + Hydroxy ethyl Thiamin diphosphate in the cytosol. pyruvatethiamin diphosphate acetaldehydetransferase, encoded by g.24465.CDS.863 and g.24465.CDS.78.
- 2-Oxoglutarate + L-leucine ⇌ 4-methyl-2-oxopentanoate + L-glutamate(1-) in the cytosol. Leucine Transaminase (EC 2.6.1.42, 2.6.1.6, 2.6.1.67), encoded by unknown gene.
- 4-methyl-2-oxopentanoate + CoA + NAD+ ⇌ CO2 + Isovaleryl-CoA + NADH in the cytosol. 2-oxoisovalerate dehydrogenase (acylating; 4-methyl-2-oxopentaoate) (EC 1.2.1, 1.2.1.25), encoded by unknown gene.
- S-Acetyldihydrolipoamide + Thiamine diphosphate → Hydroxy ethyl Thiamin diphosphate + lipoamide in the cytosol. Lipoamide synthase, encoded by g.24465.CDS.78 and g.24465.CDS.863.
- 2-methylacetoacetyl-CoA(4-) + CoA → Acetyl-CoA + Propanoyl-CoA in the cytosol. 2-Methylacetyl-CoA thiolase (EC 2.3.1.16, 2.3.1.9), encoded by g.24465.CDS.15.
- 3-methyl-2-oxobutanoate + CoA + NAD+ → CO2 + isobutyryl-CoA(4-) + NADH in the cytosol. 2-oxoisovalerate dehydrogenase (acylating; 3-methyl-2-oxobutanoate) (EC 1.2.1.25), no gene assigned.
- 3-methyl-2-oxopentanoate + CoA + NAD+ → 2-methylbutanoyl-CoA(4-) + CO2 + NADH in the cytosol. 2-oxoisovalerate dehydrogenase (acylating; 3-methyl-2-oxopentanoate) (EC 1.2.1, 1.2.1.25), encoded by unknown gene.